lane122s000600_bin.4.o (franciscozorrilla/soil_auxo): Alanine and Aspartate Metabolism
Organism: an organism or community that the file does not name
8 reactions and 11 genes.
The model file names no subsystems; reactions are grouped by the subsystem or pathway that their identifiers have in BiGG, VMH, KEGG or MetaCyc, so a group may be only a fragment of its pathway.

- L-Alanine <-> D-Alanine in the cytosol. Alanine racemase (EC 5.1.1.1), encoded by k141_326609_flag_1_multi_5_0000_len_18095_6.
- D-Alanine + FAD + H2O -> FADH2 + Ammonium + Pyruvate in the cytosol. D-Amino acid dehydrogenase (EC 1.4.99.1), encoded by k141_279232_flag_1_multi_3_0000_len_4400_1.
- 2-Oxoglutarate + L-Alanine <-> L-Glutamate + Pyruvate in the cytosol. L-alanine transaminase (EC 2.6.1.2), encoded by k141_29759_flag_1_multi_5_0000_len_21811_15 or k141_529208_flag_1_multi_5_0000_len_7582_4.
- 2-Oxoglutarate + L-Aspartate <-> L-Glutamate + Oxaloacetate in the cytosol. Aspartate transaminase (EC 2.6.1.1), encoded by k141_338659_flag_1_multi_5_0000_len_7828_6 or k141_49657_flag_1_multi_2_0000_len_2115_3 or k141_532168_flag_1_multi_4_0000_len_12463_2.
- L-Alanine + Oxaloacetate <-> L-Aspartate + Pyruvate in the cytosol. E L-alanine-alpha-keto acid aminotransferase (EC 2.6.1.12), encoded by k141_26812_flag_1_multi_4_0000_len_5376_3.
- L-Aspartate + ATP + L-Glutamine + H2O -> AMP + L-Asparagine + L-Glutamate + H+ + Diphosphate in the cytosol. Asparagine synthase (glutamine-hydrolysing) (EC 6.3.5.4), encoded by k141_530821_flag_1_multi_5_0000_len_27149_9.
- L-Asparagine + H2O -> L-Aspartate + Ammonium in the cytosol. L-asparaginase (EC 3.5.1.1, 3.5.1.38, 3.5.5.4), encoded by k141_525069_flag_1_multi_6_0000_len_8344_2.
- L-Asparagine + H2O -> L-Aspartate + Ammonium in the periplasm. L-asparaginase (EC 3.5.1.1, 3.5.1.38, 3.5.5.4), encoded by k141_15845_flag_1_multi_5_0000_len_4075_1.

Genes: k141_326609_flag_1_multi_5_0000_len_18095_6, k141_29759_flag_1_multi_5_0000_len_21811_15, k141_529208_flag_1_multi_5_0000_len_7582_4, k141_525069_flag_1_multi_6_0000_len_8344_2, k141_15845_flag_1_multi_5_0000_len_4075_1, k141_530821_flag_1_multi_5_0000_len_27149_9, k141_338659_flag_1_multi_5_0000_len_7828_6, k141_49657_flag_1_multi_2_0000_len_2115_3, k141_532168_flag_1_multi_4_0000_len_12463_2, k141_26812_flag_1_multi_4_0000_len_5376_3, k141_279232_flag_1_multi_3_0000_len_4400_1